One subsystem of filtered-Reactions.tbl (DriesClose/Validation-PaRMMoSaHN), a genome-scale metabolic model of an organism or community that the file does not name: 24 reactions and 3 genes.

- CoA + 3-Oxoadipyl-CoA => Acetyl-CoA + Succinyl-CoA in the cytosol. Succinyl-CoA:acetyl-CoA C-acyltransferase (EC 2.3.1.9, 2.3.1.16), encoded by EGBHEG_13825 or EGBHEG_24725.
- Acetyl-CoA + Propionyl-CoA <=> CoA + 2-Methylacetoacetyl-CoA in the cytosol. acetyl-CoA:propanoyl-CoA 2-C-acetyltransferase (EC 2.3.1.9, 2.3.1.16), encoded by EGBHEG_13825 or EGBHEG_24725.
- Acetyl-CoA + Butyryl-CoA <=> CoA + 3-Oxohexanoyl-CoA in the cytosol. butanoyl-CoA:acetyl-CoA C-butanoyltransferase (EC 2.3.1.9, 2.3.1.16), encoded by EGBHEG_13825 or EGBHEG_24725.
- Acetyl-CoA + Octanoyl-CoA <=> CoA + 3-Oxodecanoyl-CoA in the cytosol. Octanoyl-CoA:acetyl-CoA C-acyltransferase (EC 2.3.1.9, 2.3.1.16), encoded by EGBHEG_13825 or EGBHEG_24725.
- Acetyl-CoA + Myristoyl-CoA <=> CoA + 3-Oxopalmitoyl-CoA in the cytosol. myristoyl-CoA:acetylCoA C-myristoyltransferase (EC 2.3.1.9, 2.3.1.16), encoded by EGBHEG_13825 or EGBHEG_24725.
- Acetyl-CoA + Decanoyl-CoA <=> CoA + 3-Oxododecanoyl-CoA in the cytosol. Decanoyl-CoA:acetyl-CoA C-acyltransferase (EC 2.3.1.9, 2.3.1.16), encoded by EGBHEG_13825 or EGBHEG_24725.
- Acetyl-CoA + Hexanoyl-CoA <=> CoA + 3-Oxooctanoyl-CoA in the cytosol. Hexanoyl-CoA:acetyl-CoA C-acyltransferase (EC 2.3.1.9, 2.3.1.16), encoded by EGBHEG_13825 or EGBHEG_24725.
- CoA + Benzoyl acetyl-CoA <=> H+ + Acetyl-CoA + Benzoyl-CoA in the cytosol. rxn03796 (EC 2.3.1.9, 2.3.1.16), encoded by EGBHEG_13825 or EGBHEG_24725.
- Acetyl-CoA + Acyl-CoA <=> CoA + 3-Oxoacyl-CoA in the cytosol. Acyl-CoA:acetyl-CoA C-acyltransferase (EC 2.3.1.9, 2.3.1.16), encoded by EGBHEG_13825 or EGBHEG_24725.
- Acetyl-CoA + Lauroyl-CoA <=> CoA + 3-Oxotetradecanoyl-CoA in the cytosol. Lauroyl-CoA:acetyl-CoA C-acyltransferase (EC 2.3.1.9, 2.3.1.16), encoded by EGBHEG_13825 or EGBHEG_24725.
- Acetyl-CoA + OPC6-CoA <=> CoA + 3-Oxo-OPC8-CoA in the cytosol. rxn07681 (EC 2.3.1.9, 2.3.1.16), encoded by EGBHEG_13825 or EGBHEG_24725.
- Acetyl-CoA + OPC4-CoA <=> CoA + 3-Oxo-OPC6-CoA in the cytosol. rxn07685 (EC 2.3.1.9, 2.3.1.16), encoded by EGBHEG_13825 or EGBHEG_24725.
- Acetyl-CoA + (+)-7-Isojasmonic acid CoA <=> CoA + 3-Oxo-OPC4-CoA in the cytosol. rxn07689 (EC 2.3.1.9, 2.3.1.16), encoded by EGBHEG_13825 or EGBHEG_24725.
- Acetyl-CoA + (4Z,7Z,10Z,13Z,16Z,19Z)-Docosahexaenoyl-CoA <=> CoA + (6Z,9Z,12Z,15Z,18Z,21Z)-3-Oxotetracosahexa-6,9,12,15,18,21-enoyl-CoA in the cytosol. rxn07727 (EC 2.3.1.9, 2.3.1.16), encoded by EGBHEG_13825 or EGBHEG_24725.
- Acetyl-CoA + (4Z,7Z,10Z,13Z,16Z)-Docosapentaenoyl-CoA <=> CoA + (6Z,9Z,12Z,15Z,18Z)-3-Oxotetracosapenta-6,9,12,15,18-enoyl-CoA in the cytosol. rxn07743 (EC 2.3.1.9, 2.3.1.16), encoded by EGBHEG_13825 or EGBHEG_24725.
- CoA + 7-Methyl-3-oxo-6-octenoyl-CoA <=> Acetyl-CoA + 5-Methylhex-4-enoyl-CoA in the cytosol. 7-methyl-3-oxo-6-octenoyl-CoA:acetyl-CoA C-acyltransferase (EC 2.3.1.9, 2.3.1.16), encoded by EGBHEG_13825 or EGBHEG_24725.
- CoA + 5-Methyl-3-oxo-4-hexenoyl-CoA <=> H+ + Acetyl-CoA + Dimethylacryloyl-CoA in the cytosol. 3-methylcrotonyl-CoA:acetyl-CoA C-acyltransferase (EC 2.3.1.9, 2.3.1.16), encoded by EGBHEG_13825 or EGBHEG_24725.
- CoA + 3alpha,7alpha-Dihydroxy-5beta-24-oxocholestanoyl-CoA => Propionyl-CoA + Chenodeoxyglycocholoyl-CoA in the cytosol. acetyl-CoA C-acyltransferase, putative / 3-ketoacyl-CoA thiolase, putative (EC 2.3.1.9, 2.3.1.16), encoded by EGBHEG_13825 or EGBHEG_24725.
- CoA + 3-Oxostearoyl-CoA => H+ + Acetyl-CoA + Palmitoyl-CoA in the cytosol. 3-ketoacyl-CoA thiolase (EC 2.3.1.9, 2.3.1.16), encoded by EGBHEG_13825 or EGBHEG_24725.
- O2 + Palmitoyl-CoA => H2O2 + (2E)-Hexadecenoyl-CoA in the cytosol. acyl-CoA oxidase (hexadecanoyl-CoA), peroxisomal (EC 1.3.3.6), encoded by EGBHEG_25185.
- H+ + O2 + strcoa => H2O2 + (2E)-Octadecenoyl-CoA in the cytosol. acyl-CoA oxidase (octadecanoyl-CoA), peroxisomal (EC 1.3.3.6), encoded by EGBHEG_25185.
- O2 + Myristoyl-CoA => H2O2 + (2E)-Tetradecenoyl-CoA in the cytosol. acyl-CoA oxidase (EC 1.3.3.6), encoded by EGBHEG_25185.
- O2 + Lauroyl-CoA => H2O2 + (2E)-Dodecenoyl-CoA in the cytosol. acyl-CoA oxidase (dodecanoyl-CoA), peroxisomal (EC 1.3.3.6), encoded by EGBHEG_25185.
- O2 + Decanoyl-CoA => H2O2 + (2E)-Decenoyl-CoA in the cytosol. acyl-CoA oxidase (decanoyl-CoA), peroxisomal (EC 1.3.3.6), encoded by EGBHEG_25185.

Subsystem: 9-cis, 11-trans-octadecadienoyl-CoA degradation (isomerase-dependent, yeast)